One subsystem of 355276.3 (emmamglass/PATHGENN), a genome-scale metabolic model of Leptospira borgpetersenii serovar Hardjo-bovis str. L550: 5 reactions and 18 genes.
The model file names no subsystems; reactions are grouped by the subsystem or pathway that their identifiers have in BiGG, VMH, KEGG or MetaCyc, so a group may be only a fragment of its pathway.
Identifiers like lbj:LBJ_0465 are KEGG genes, often of other species, which seem to stand in for this genome's matching genes.

- 3-Aminopropanal + H2O + NAD <=> beta-Alanine + NADH + 2 H+ in the cytosol. 3-aminopropanal:NAD+ oxidoreductase (EC 1.2.1.-, 1.2.1.19, 1.2.1.3), encoded by lbj:LBJ_0465 or sld:T261_0279.
- ATP + beta-Alanine + Pantoate => PAN + PPi + AMP + 2 H+ in the cytosol. Pantoate:Beta-Alanine Ligase (Amp-Forming) (EC 6.3.2.1), encoded by lbj:LBJ_1667.
- 3-Hydroxypropanoyl-CoA <=> H2O + Acrylyl-CoA in the cytosol. 3-Hydroxypropionyl-CoA hydro-lyase (EC 4.2.1.116, 4.2.1.17), encoded by lbj:LBJ_2508 or lie:LIF_A2931 or lbj:LBJ_0289 or lwl:FHG68_12360.
- Acrylyl-CoA + FADH2 => FAD + Propionyl-CoA in the cytosol. Propanoyl-Coa:(Acceptor) 2,3-Oxidoreductase (EC 1.3.99.3), encoded by laj:A0128_11770 or lst:LSS_18943 or porl:BG023_112656 or lbj:LBJ_1583 or lib:E4T55_02095 or lbj:LBJ_0568 or lbl:LBL_1867 or lbj:LBJ_2467 or lbi:LEPBI_I1259 or lbj:LBJ_2860.
- L-Aspartate + H+ => beta-Alanine + CO2 in the cytosol. L-Aspartate 1-Carboxy-Lyase (Beta-Alanine-Forming) (EC 4.1.1.11, 4.1.1.15), encoded by lbj:LBJ_1234.

Subsystem: beta-Alanine metabolism